One subsystem of ASYNPD (opencobra/COBRA.papers), a genome-scale metabolic model of Homo sapiens: 10 reactions and 9 genes.

- Prostaglandin E2 <-> H2O + Prostaglandin-A2 in the mitochondrion. RE2078, no gene assigned. PMID 10200320, 234423.
- Prostaglandin-A2 <-> Prostaglandin-C2 in the cytosol. RE3566 (EC 1.13.11.31), no gene assigned. PMID 234423.
- Prostaglandin-C2 <-> Prostaglandin-B2 in the cytosol. Prostaglandin-A1 Delta-Isomerase (EC 5.3.3.9), no gene assigned. PMID 234423.
- Prostaglandin E2 <-> H2O + Prostaglandin-B2 in the cytosol. RE2069, no gene assigned. PMID 11447235.
- H2O + Prostaglandin-A2 <-> Prostaglandin E2 in the cytosol. HMR 1321 (EC 4.2.1.-), encoded by RPP14 or SCARF2. PMID 10200320, 234423.
- H+ + NADPH + Prostaglandin E2 -> NADP+ + Prostaglandin F2Alpha in the cytosol. Carbonyl Reductase [NADPH] 1 (EC 1.1.1.197), encoded by CBR1. PMID 8740524, 9740676. multiple EC EC 1.1.1.189 EC 1.1.1.197 NJ
- NAD+ + Prostaglandin F2Alpha -> H+ + NADH + Prostaglandin H2 in the cytosol. HMR 1325 (EC 1.1.1.188), encoded by AKR1C3.
- Prostaglandin H2 <-> Prostaglandin D2 in the cytosol. Prostaglandin-H2 D-Isomerase [Precursor] (EC 5.3.99.2), encoded by PTGDS or HPGDS. PMID 9065498, 9353279. noted on RER, but also cytoplasmic structures NJ
- H+ + NADPH + Prostaglandin D2 <-> NADP+ + Prostaglandin F2Alpha in the cytosol. (5Z, 13E)- (15S)-9Alpha, 11Alpha, 15-Trihydroxyprosta-5, 13-Dienoate:NADP+ 11-Oxidoreductase (EC 1.1.1.188), encoded by AKR1C3.
- Prostaglandin H2 -> Prostaglandin E2 in the cytosol. Prostaglandin-E Synthase (EC 5.3.99.3), encoded by PTGES3 or PTGES2 or PTGES. PMID 10922363.

Genes: CBR1, PTGDS, HPGDS, PTGES3, PTGES2, PTGES, RPP14, SCARF2, AKR1C3

Subsystem: Eicosanoid metabolism